Path2Models BMID000000141256: Biosynthesis of vancomycin group antibiotics
Organism: Burkholderia sp. CCGE1001
1 reaction and 3 genes.
The model assigns no subsystems; reactions are grouped by the KEGG pathway of their KEGG reaction, so a group may be only a fragment of its pathway. Arrows are two-way because the pipeline did not curate directions.

1. dTDPglucose 4,6-hydro-lyase, EC 4.2.1.46
   H2O + dTDP-4-dehydro-6-deoxy-alpha-D-glucose <=> dTDP-alpha-D-glucose  (intracellular)
   Genes: BC1001_0653 or BC1001_5355 or MetaCyc_GI28_658_MONOMER

Genes: BC1001_0653, BC1001_5355, MetaCyc_GI28_658_MONOMER